Cofactor and Prosthetic Group Biosynthesis in an organism or community that the file does not name
Subsystem of E3M18 (sirno/niche_expansion_data), a genome-scale metabolic model of an organism or community that the file does not name. It holds 119 reactions and 105 genes.
The model file names no subsystems; reactions are grouped by the subsystem or pathway that their identifiers have in BiGG, VMH, KEGG or MetaCyc, so a group may be only a fragment of its pathway.

- Chorismate + L-Glutamine → 4-amino-4-deoxychorismate + L-Glutamate in the cytosol. 4-amino-4-deoxychorismate synthase (EC 2.6.1.85), encoded by SEED_fig_6666666_289143_peg_1038 or SEED_fig_6666666_289143_peg_4019.
- 4-amino-4-deoxychorismate → 4-Aminobenzoate + H+ + Pyruvate in the cytosol. 4-aminobenzoate synthase (EC 4.1.3.38), encoded by SEED_fig_6666666_289143_peg_3093.
- 4-Aminobenzoate + 6-hydroxymethyl-dihydropterin pyrophosphate → Dihydropteroate + Diphosphate in the cytosol. Dihydropteroate synthase (EC 2.5.1.15), encoded by SEED_fig_6666666_289143_peg_2395.
- ATP + Dihydropteroate + L-Glutamate → ADP + 7,8-Dihydrofolate + H+ + Phosphate in the cytosol. Dihydrofolate synthase (EC 6.3.2.17), encoded by SEED_fig_6666666_289143_peg_2395 or SEED_fig_6666666_289143_peg_3120.
- 7,8-Dihydrofolate + H+ + NADPH ⇌ NADP+ + 5,6,7,8-Tetrahydrofolate in the cytosol. Dihydrofolate reductase (EC 1.5.1.3), encoded by SEED_fig_6666666_289143_peg_1144 or SEED_fig_6666666_289143_peg_4909.
- Glyceraldehyde 3-phosphate + H+ + Pyruvate → CO2 + 1-deoxy-D-xylulose 5-phosphate in the cytosol. 1-deoxy-D-xylulose 5-phosphate synthase (EC 2.2.1.7), encoded by SEED_fig_6666666_289143_peg_3595.
- 1-deoxy-D-xylulose 5-phosphate + NAD+ + O-Phospho-4-hydroxy-L-threonine → CO2 + H+ + 2 H2O + NADH + Pyridoxine 5'-phosphate + Phosphate in the cytosol. Pyridoxine 5'-phosphate synthase, encoded by SEED_fig_6666666_289143_peg_1846 or (SEED_fig_6666666_289143_peg_134 and SEED_fig_6666666_289143_peg_1846).
- O2 + Pyridoxine 5'-phosphate → Hydrogen peroxide + Pyridoxal 5'-phosphate in the cytosol. Pyridoxine 5'-phosphate oxidase (EC 1.4.3.5), encoded by SEED_fig_6666666_289143_peg_2209 or SEED_fig_6666666_289143_peg_2262 or SEED_fig_6666666_289143_peg_2489.
- D-Alanine + Pyridoxal 5'-phosphate → Pyridoxamine 5'-phosphate + Pyruvate in the cytosol. D-alanine transaminase, encoded by SEED_fig_6666666_289143_peg_3040.
- H2O + Pyridoxamine 5'-phosphate → Phosphate + Pyridoxamine in the cytosol. Hypothetical enyme (EC 3.1.3.74), no gene assigned.
- H2O + O2 + Pyridoxamine 5'-phosphate → Hydrogen peroxide + Ammonium + Pyridoxal 5'-phosphate in the cytosol. Pyridoxamine 5'-phosphate oxidase (EC 1.4.3.5), encoded by SEED_fig_6666666_289143_peg_2209 or SEED_fig_6666666_289143_peg_2262 or SEED_fig_6666666_289143_peg_2489.
- L-Alanine + Pyridoxal 5'-phosphate → Pyridoxamine 5'-phosphate + Pyruvate in the cytosol. Alanine transaminase, encoded by SEED_fig_6666666_289143_peg_3040.
- H2O + Pyridoxal 5'-phosphate → Phosphate + Pyridoxal in the cytosol. Pyridoxal 5-phosphate phosphatase (EC 3.1.3.74), encoded by SEED_fig_6666666_289143_peg_3190.
- ATP + Pyridoxal → ADP + H+ + Pyridoxal 5'-phosphate in the cytosol. Pyridoxal kinase (EC 2.7.1.35), no gene assigned.
- H2O + Pyridoxine 5'-phosphate → Phosphate + Pyridoxine in the cytosol. Pyridoxine 5-phosphate phosphatase (EC 3.1.3.74), encoded by SEED_fig_6666666_289143_peg_3190.
- ATP + L-Glutamate + TRNA (Glu) → AMP + L-Glutamyl-tRNA(Glu) + Diphosphate in the cytosol. Glutamyl-tRNA synthetase (EC 6.1.1.24), encoded by SEED_fig_6666666_289143_peg_3383.
- L-Glutamyl-tRNA(Glu) + H+ + NADPH → L-Glutamate 1-semialdehyde + NADP+ + TRNA (Glu) in the cytosol. Glutamyl-tRNA reductase (EC 1.2.1.70), encoded by SEED_fig_6666666_289143_peg_3532.
- L-Glutamate 1-semialdehyde ⇌ 5-Amino-4-oxopentanoate in the cytosol. Glutamate-1-semialdehyde aminotransferase (EC 5.4.3.8), encoded by SEED_fig_6666666_289143_peg_1476.
- 2 5-Amino-4-oxopentanoate → H+ + 2 H2O + Porphobilinogen in the cytosol. Porphobilinogen synthase (EC 4.2.1.24), encoded by SEED_fig_6666666_289143_peg_3522.
- H2O + 4 Porphobilinogen → Hydroxymethylbilane + 4 Ammonium in the cytosol. Hydroxymethylbilane synthase (EC 4.3.1.8), encoded by SEED_fig_6666666_289143_peg_3531.
- Hydroxymethylbilane → H2O + Uroporphyrinogen III in the cytosol. Uroporphyrinogen-III synthase (EC 4.2.1.75), encoded by SEED_fig_6666666_289143_peg_4095.
- 2 S-Adenosyl-L-methionine + Uroporphyrinogen III → 2 S-Adenosyl-L-homocysteine + Dihydrosirohydrochlorin + H+ in the cytosol. Uroporphyrinogen methyltransferase (EC 2.1.1.107), encoded by SEED_fig_6666666_289143_peg_4095 or SEED_fig_6666666_289143_peg_4880.
- Dihydrosirohydrochlorin + NAD+ → H+ + NADH + Sirohydrochlorin in the cytosol. Sirohydrochlorin dehydrogenase (NAD) (EC 1.3.1.76), encoded by SEED_fig_6666666_289143_peg_4095 or SEED_fig_6666666_289143_peg_4880.
- Fe2+ + Sirohydrochlorin → 3 H+ + Siroheme in the cytosol. Sirohydrochlorin ferrochelatase (EC 4.99.1.4), encoded by SEED_fig_6666666_289143_peg_4095 or SEED_fig_6666666_289143_peg_4880.
- 4 H+ + Uroporphyrinogen III → 4 CO2 + Coproporphyrinogen III in the cytosol. Uroporphyrinogen decarboxylase (uroporphyrinogen III) (EC 4.1.1.37), encoded by SEED_fig_6666666_289143_peg_3529.
- Coproporphyrinogen III + 2 H+ + O2 → 2 CO2 + 2 H2O + Protoporphyrinogen IX in the cytosol. Coproporphyrinogen oxidase (O2 required) (EC 1.3.3.3), encoded by SEED_fig_6666666_289143_peg_1648 or SEED_fig_6666666_289143_peg_1685 or SEED_fig_6666666_289143_peg_3525.
- 1.5 O2 + Protoporphyrinogen IX → 3 H2O + Protoporphyrin in the cytosol. Protoporphyrinogen oxidase (aerobic) (EC 1.3.3.4), encoded by SEED_fig_6666666_289143_peg_3082 or SEED_fig_6666666_289143_peg_3551.
- Fe2+ + Protoporphyrin → 2 H+ + Protoheme in the cytosol. Ferrochelatase (EC 4.99.1.1), encoded by SEED_fig_6666666_289143_peg_3549.
- 2 S-Adenosyl-L-methionine + Coproporphyrinogen III → 2 CO2 + 2 5'-Deoxyadenosine + 2 L-Methionine + Protoporphyrinogen IX in the cytosol. Oxygen Independent coproporphyrinogen-III oxidase (EC 1.3.99.22), encoded by SEED_fig_6666666_289143_peg_1648.
- 5'-Deoxyadenosine + H2O → 5'-deoxyribose + Adenine in the cytosol. 5'-deoxyadenosine nuclosidase, no gene assigned.
- L-Glutamate + 2-Oxo-3-hydroxy-4-phosphobutanoate ⇌ 2-Oxoglutarate + O-Phospho-4-hydroxy-L-threonine in the cytosol. O-Phospho-4-hydroxy-L-threonine:2-oxoglutarate aminotransferase (EC 2.6.1.52), no gene assigned.
- 2-Oxoglutarate + H+ + Thiamine diphosphate → CO2 + Succinate semialdehyde-thiamin diphosphate anion in the cytosol. 2-oxoglutarate decarboxylase (EC 4.1.1.71), encoded by SEED_fig_6666666_289143_peg_982.
- Isochorismate + Succinate semialdehyde-thiamin diphosphate anion → 2-Succinyl-6-hydroxy-2,4-cyclohexadiene-1-carboxylate + Pyruvate + Thiamine diphosphate in the cytosol. 2-succinyl-6-hydroxy-2,4-cyclohexadiene 1-carboxylate synthase, encoded by SEED_fig_6666666_289143_peg_982.
- 2-Succinyl-6-hydroxy-2,4-cyclohexadiene-1-carboxylate → H2O + O-Succinylbenzoate in the cytosol. O-succinylbenzoate-CoA synthase (EC 4.2.1.113), encoded by SEED_fig_6666666_289143_peg_4152.
- ATP + CoA + O-Succinylbenzoate → AMP + Diphosphate + O-Succinylbenzoyl-CoA in the cytosol. O-succinylbenzoate-CoA ligase (EC 6.2.1.26), encoded by SEED_fig_6666666_289143_peg_4150.
- O-Succinylbenzoyl-CoA → CoA + 1,4-Dihydroxy-2-naphthoate in the cytosol. Naphthoate synthase (EC 4.1.3.36), encoded by SEED_fig_6666666_289143_peg_880.
- 1,4-Dihydroxy-2-naphthoate + All-trans-Octaprenyl diphosphate → 2-Demethylmenaquinone 8 + CO2 + H+ + Diphosphate in the cytosol. 1,4-dihydroxy-2-naphthoate octaprenyltransferase, encoded by SEED_fig_6666666_289143_peg_977.
- 2-Demethylmenaquinone 8 + S-Adenosyl-L-methionine → S-Adenosyl-L-homocysteine + H+ + Menaquinone 8 in the cytosol. S-adenosylmethione:2-demethylmenaquinone methyltransferase, encoded by SEED_fig_6666666_289143_peg_4659.
- 1,4-Dihydroxy-2-naphthoate + H+ + All-trans-Octaprenyl diphosphate → 2-Demethylmenaquinol 8 + CO2 + Diphosphate in the cytosol. 1,4-dihydroxy-2-naphthoate octaprenyltransferase (EC 2.5.1.74), encoded by SEED_fig_6666666_289143_peg_977.
- 2-Demethylmenaquinol 8 + S-Adenosyl-L-methionine → S-Adenosyl-L-homocysteine + H+ + Menaquinol 8 in the cytosol. S-adenosylmethione:2-demthylmenaquinole methyltransferase (menaquinone 8) (EC 2.1.1.163), encoded by SEED_fig_6666666_289143_peg_1137 or SEED_fig_6666666_289143_peg_1972 or SEED_fig_6666666_289143_peg_4659.
- H2O + O-Phospho-4-hydroxy-L-threonine → 4-Hydroxy-L-threonine + Phosphate in the cytosol. 4-Hydroxy-L-threonine synthase (EC 4.2.3.1), encoded by SEED_fig_6666666_289143_peg_2296.
- 4-Hydroxy-L-threonine + ATP → ADP + H+ + O-Phospho-4-hydroxy-L-threonine in the cytosol. 4-Hydroxy-L-threonine kinase (EC 2.7.1), encoded by SEED_fig_6666666_289143_peg_2297.
- L-Aspartate + H+ → Beta-Alanine + CO2 in the cytosol. Aspartate 1-decarboxylase (EC 4.1.1.15), encoded by SEED_fig_6666666_289143_peg_1393 or SEED_fig_6666666_289143_peg_445.
- Beta-Alanine + ATP + (R)-Pantoate → AMP + H+ + (R)-Pantothenate + Diphosphate in the cytosol. Pantothenate synthase (EC 6.3.2.1), encoded by SEED_fig_6666666_289143_peg_444.
- ATP + (R)-Pantothenate → D-4'-Phosphopantothenate + ADP + H+ in the cytosol. Pantothenate kinase (EC 2.7.1.33), encoded by SEED_fig_6666666_289143_peg_2130 or SEED_fig_6666666_289143_peg_225.
- L-Aspartate + Fumarate → H+ + Iminoaspartate + Succinate in the cytosol. L-aspartate oxidase (EC 1.5.99), no gene assigned.
- Dihydroxyacetone phosphate + Iminoaspartate → 2 H2O + Phosphate + Quinolinate in the cytosol. Quinolinate synthase (EC 2.5.1.72), no gene assigned.
- 2 H+ + 5-Phospho-alpha-D-ribose 1-diphosphate + Quinolinate → CO2 + Nicotinate D-ribonucleotide + Diphosphate in the cytosol. Nicotinate-nucleotide diphosphorylase (carboxylating) (EC 2.4.2.19), encoded by SEED_fig_6666666_289143_peg_1294.
- L-Cysteine + Dethiobiotin → L-Alanine + Biotin + 2 H+ in the cytosol. Biotin synthase (ala-L producing), encoded by SEED_fig_6666666_289143_peg_402.
- Dethiobiotin + 2 Sulfur ⇌ Biotin + Hydrogen sulfide in the cytosol. Biotin synthase (EC 2.8.1.6), no gene assigned.
- S-Adenosyl-L-methionine + Dethiobiotin + Sulfur → Biotin + 5'-Deoxyadenosine + H+ + L-Methionine in the cytosol. Biotin synthase (EC 2.8.1.6), encoded by SEED_fig_6666666_289143_peg_402.
- GTP + H2O → Cyclic pyranopterin monophosphate + Diphosphate in the cytosol. Cyclic pyranopterin monophosphate synthase (EC 4.1.99.18), encoded by SEED_fig_6666666_289143_peg_3749 or (SEED_fig_6666666_289143_peg_3749 and SEED_fig_6666666_289143_peg_863).
- Cyclic pyranopterin monophosphate + Cu2+ + 2 MoaD Protein with thiocarboxylate → 5 H+ + 2 MoaD Protein with carboxylate + Molybdopterin in the cytosol. Molybdopterin synthase, encoded by SEED_fig_6666666_289143_peg_3182 or SEED_fig_6666666_289143_peg_3748.
- ATP + H+ + MoaD Protein with carboxylate → MoaD Protein with bound AMP + Diphosphate in the cytosol. Molybdopterin synthase sulfurylase, no gene assigned.
- IscS with bound sulfur + MoaD Protein with bound AMP + NADH → AMP + IscS sulfur acceptor protein + MoaD Protein with thiocarboxylate + NAD+ in the cytosol. MoaD sulfuration (nadh, assumed), encoded by SEED_fig_6666666_289143_peg_3013.
- L-Cysteine + IscS sulfur acceptor protein → L-Alanine + IscS with bound sulfur in the cytosol. ISC Cysteine desulfuration, encoded by SEED_fig_6666666_289143_peg_3013.
- [2Fe-1S] desulfurated iron-sulfur cluster + IscS with bound sulfur + IscU scaffold protein → 4 H+ + IscS sulfur acceptor protein + IscU with bound [2Fe-2S] cluster in the cytosol. ISC [2Fe-2S] regeneration, encoded by SEED_fig_6666666_289143_peg_3013.
- 4 H+ + IscU with bound [2Fe-2S] cluster → [2Fe-2S] iron-sulfur cluster + IscU scaffold protein in the cytosol. ISC [2Fe-2S] Transfer, encoded by SEED_fig_6666666_289143_peg_3491.
- [2Fe-2S] iron-sulfur cluster + S-Adenosyl-L-methionine + Dethiobiotin → [2Fe-1S] desulfurated iron-sulfur cluster + Biotin + 5'-Deoxyadenosine + H+ + L-Methionine in the cytosol. Biotin synthase, encoded by SEED_fig_6666666_289143_peg_402.
- [2Fe-1S] desulfurated iron-sulfur cluster + ATP + H2O + SufBCD scaffold complex + SufSE with bound sulfur → ADP + 5 H+ + Phosphate + SufBCD with bound [2Fe-2S] cluster + SufSE sulfur acceptor complex in the cytosol. SUF [2Fe-2S] regeneration, encoded by (SEED_fig_6666666_289143_peg_3493 and SEED_fig_6666666_289143_peg_3495 and SEED_fig_6666666_289143_peg_3497) or (SEED_fig_6666666_289143_peg_3492 and SEED_fig_6666666_289143_peg_3493 and SEED_fig_6666666_289143_peg_3495 and SEED_fig_6666666_289143_peg_3497) or (SEED_fig_6666666_289143_peg_3493 and SEED_fig_6666666_289143_peg_3495 and SEED_fig_6666666_289143_peg_3496 and SEED_fig_6666666_289143_peg_3497) or (SEED_fig_6666666_289143_peg_3492 and SEED_fig_6666666_289143_peg_3493 and SEED_fig_6666666_289143_peg_3495 and SEED_fig_6666666_289143_peg_3496 and SEED_fig_6666666_289143_peg_3497).
- ATP + FADH2 + 2 Fe2+ + H2O + SufBCD with bound [2Fe-2S] cluster + 2 SufSE with bound sulfur → ADP + FAD + 7 H+ + Phosphate + SufBCD with two bound [2Fe-2S] clusters + 2 SufSE sulfur acceptor complex in the cytosol. SUF [2Fe-2S] Synthesis II, encoded by (SEED_fig_6666666_289143_peg_3493 and SEED_fig_6666666_289143_peg_3495 and SEED_fig_6666666_289143_peg_3497) or (SEED_fig_6666666_289143_peg_3492 and SEED_fig_6666666_289143_peg_3493 and SEED_fig_6666666_289143_peg_3495 and SEED_fig_6666666_289143_peg_3497) or (SEED_fig_6666666_289143_peg_3493 and SEED_fig_6666666_289143_peg_3495 and SEED_fig_6666666_289143_peg_3496 and SEED_fig_6666666_289143_peg_3497) or (SEED_fig_6666666_289143_peg_3492 and SEED_fig_6666666_289143_peg_3493 and SEED_fig_6666666_289143_peg_3495 and SEED_fig_6666666_289143_peg_3496 and SEED_fig_6666666_289143_peg_3497).
- FADH2 + 2 H+ + SufBCD with two bound [2Fe-2S] clusters → FAD + SufBCD with bound [4Fe-4S] cluster in the cytosol. SUF [4Fe-4S] Reduction, encoded by (SEED_fig_6666666_289143_peg_3493 and SEED_fig_6666666_289143_peg_3495) or (SEED_fig_6666666_289143_peg_3492 and SEED_fig_6666666_289143_peg_3493 and SEED_fig_6666666_289143_peg_3495).
- 4 H+ + SufBCD with bound [4Fe-4S] cluster → [4Fe-4S] iron-sulfur cluster + SufBCD scaffold complex in the cytosol. SUF [4Fe-4S] Transfer, encoded by SEED_fig_6666666_289143_peg_3492 and SEED_fig_6666666_289143_peg_3493 and SEED_fig_6666666_289143_peg_3495.
- 2 [4Fe-4S] iron-sulfur cluster + 2 H+ + Hydrogen peroxide → 2 [3Fe-4S] damaged iron-sulfur cluster + 2 Fe3+ + 2 H2O in the cytosol. Iron-sulfur cluster damage (peroxide, spontaneous), spontaneous (no gene).
- [3Fe-4S] damaged iron-sulfur cluster + Fe2+ → [4Fe-4S] iron-sulfur cluster in the cytosol. Iron-sulfur cluster repair, encoded by SEED_fig_6666666_289143_peg_4745.
- [4Fe-4S] iron-sulfur cluster + 2 S-Adenosyl-L-methionine + H+ + NAD+ + Octanoate (protein bound) → [2Fe-2S] iron-sulfur cluster + 2 5'-Deoxyadenosine + 2 Fe2+ + Lipoate (protein bound) + 2 L-Methionine + NADH in the cytosol. Lipoate synthase, encoded by SEED_fig_6666666_289143_peg_3960.
- L-Cysteine + SufSE sulfur acceptor complex → L-Alanine + SufSE with bound sulfur in the cytosol. SUF Cysteine desulfuration, encoded by SEED_fig_6666666_289143_peg_3497 or (SEED_fig_6666666_289143_peg_3496 and SEED_fig_6666666_289143_peg_3497).
- 4 H+ + SufBCD with bound [2Fe-2S] cluster → [2Fe-2S] iron-sulfur cluster + SufBCD scaffold complex in the cytosol. SUF [2Fe-2S] Transfer, encoded by SEED_fig_6666666_289143_peg_3492 and SEED_fig_6666666_289143_peg_3493 and SEED_fig_6666666_289143_peg_3495.
- ATP + H+ + Molybdopterin → Adenylated molybdopterin + Diphosphate in the cytosol. Molybdopterin adenylyltransferase (EC 2.7.7.75), no gene assigned.
- Molybdenum cofactor + Adenylated molybdopterin → AMP + Bis-molybdenum cofactor + Cu2+ in the cytosol. Bis-molybdenum cofactor synthase, encoded by SEED_fig_6666666_289143_peg_859.
- Bis-molybdenum cofactor + GTP + H+ → Bis-molybdopterin mono-guanine dinucleotide + Diphosphate in the cytosol. Bis-molybdopterin guanine dinucleotide synthase (single GDP), encoded by SEED_fig_6666666_289143_peg_862.
- Bis-molybdopterin mono-guanine dinucleotide + GTP + H+ → Bis-molybdopterin guanine dinucleotide + Diphosphate in the cytosol. Bis-molybdopterin guanine dinucleotide synthase, encoded by SEED_fig_6666666_289143_peg_862.
- 2 H+ + Molybdate + Adenylated molybdopterin → AMP + Cu2+ + H2O + Molybdenum cofactor in the cytosol. Molybdenum cofactor synthase, encoded by SEED_fig_6666666_289143_peg_859.
- D-Ribulose 5-phosphate → 3,4-dihydroxy-2-butanone 4-phosphate + Formate + H+ in the cytosol. 3,4-Dihydroxy-2-butanone-4-phosphate synthase (EC 4.1.99.12), encoded by SEED_fig_6666666_289143_peg_1055.
- 4-(1-D-Ribitylamino)-5-aminouracil + 3,4-dihydroxy-2-butanone 4-phosphate → 6,7-Dimethyl-8-(1-D-ribityl)lumazine + 2 H2O + Phosphate in the cytosol. Riboflavin synthase (EC 2.5.1.78), encoded by SEED_fig_6666666_289143_peg_2111 or (SEED_fig_6666666_289143_peg_133 and SEED_fig_6666666_289143_peg_2111).
- 2 6,7-Dimethyl-8-(1-D-ribityl)lumazine → 4-(1-D-Ribitylamino)-5-aminouracil + Riboflavin in the cytosol. Riboflavin synthase (EC 2.5.1.9), encoded by SEED_fig_6666666_289143_peg_133 and SEED_fig_6666666_289143_peg_2111.
- H+ + NADPH + Riboflavin → NADP+ + Reduced riboflavin in the cytosol. Flavin reductase (EC 1.5.1.41), encoded by SEED_fig_6666666_289143_peg_786.
- H+ + NADH + Riboflavin → NAD+ + Reduced riboflavin in the cytosol. Flavin reductase (NAD) (EC 1.5.1.41), encoded by SEED_fig_6666666_289143_peg_786.
- ATP + Riboflavin → ADP + FMN + H+ in the cytosol. Riboflavin kinase (EC 2.7.1.26), encoded by SEED_fig_6666666_289143_peg_3841.
- ATP + FMN + H+ → FAD + Diphosphate in the cytosol. FMN adenylyltransferase (EC 2.7.7.2), encoded by SEED_fig_6666666_289143_peg_3841.
- FMN + H+ + NADH → Reduced FMN + NAD+ in the cytosol. FMN reductase (EC 1.5.1.42), encoded by SEED_fig_6666666_289143_peg_819.
- D-Erythrose 4-phosphate + H2O + NAD+ ⇌ 4-Phospho-D-erythronate + 2 H+ + NADH in the cytosol. Erythrose 4-phosphate dehydrogenase (EC 1.2.1.72), encoded by SEED_fig_6666666_289143_peg_3959 or SEED_fig_6666666_289143_peg_4712.
- 4-Phospho-D-erythronate + NAD+ ⇌ H+ + NADH + 2-Oxo-3-hydroxy-4-phosphobutanoate in the cytosol. Erythronate 4-phosphate (4per) dehydrogenase (EC 1.1.1.290), encoded by SEED_fig_6666666_289143_peg_3859.
- ATP + GDP → AMP + H+ + Guanosine 3',5'-bis(diphosphate) in the cytosol. GDP diphosphokinase (EC 2.7.6.5), encoded by SEED_fig_6666666_289143_peg_2996.
- H2O + Guanosine 3',5'-bis(diphosphate) → GDP + Diphosphate in the cytosol. Guanosine-3',5'-bis(diphosphate) 3'-diphosphatase (EC 3.1.7.2), encoded by SEED_fig_6666666_289143_peg_2900.
- Oxidized glutathione + H+ + NADPH ⇌ 2 Reduced glutathione + NADP+ in the cytosol. Glutathione oxidoreductase (EC 1.8.1.7), encoded by SEED_fig_6666666_289143_peg_1212.
- Reduced glutathione + H2O → Cys-Gly + L-Glutamate in the periplasm. Glutathione hydralase (periplasmic) (EC 3.4.19, 3.4.19.13), encoded by SEED_fig_6666666_289143_peg_4201.
- GTP + H2O → 2-Amino-4-hydroxy-6-(erythro-1,2,3-trihydroxypropyl)dihydropteridine triphosphate + Formate + H+ in the cytosol. GTP cyclohydrolase I (EC 3.5.4.16), encoded by SEED_fig_6666666_289143_peg_2346 or SEED_fig_6666666_289143_peg_954.
- 2-Amino-4-hydroxy-6-(erythro-1,2,3-trihydroxypropyl)dihydropteridine triphosphate + H2O → Dihydroneopterin monophosphate + H+ + Diphosphate in the cytosol. Dihydroneopterin triphosphate pyrophosphatase (EC 3.6.1.67), encoded by SEED_fig_6666666_289143_peg_1660 or SEED_fig_6666666_289143_peg_2199.
- Dihydroneopterin monophosphate + H2O → Dihydroneopterin + Phosphate in the cytosol. Dihydroneopterin monophosphate dephosphorylase (EC 3.6.1.-), encoded by SEED_fig_6666666_289143_peg_1660 or SEED_fig_6666666_289143_peg_2199.
- Dihydroneopterin ⇌ 6-hydroxymethyl dihydropterin + Glycolaldehyde in the cytosol. Dihydroneopterin aldolase reversible (EC 4.1.2.25), encoded by SEED_fig_6666666_289143_peg_4251.
- 6-hydroxymethyl dihydropterin + ATP → 6-hydroxymethyl-dihydropterin pyrophosphate + AMP + H+ in the cytosol. 6-hydroxymethyl-dihydropterin pyrophosphokinase (EC 2.7.6.3), no gene assigned.
- GTP + 3 H2O → 2,5-Diamino-6-(ribosylamino)-4-(3H)-pyrimidinone 5'-phosphate + Formate + 2 H+ + Diphosphate in the cytosol. GTP cyclohydrolase II (25drapp) (EC 3.5.4.25), encoded by SEED_fig_6666666_289143_peg_1055.
- 2,5-Diamino-6-(ribosylamino)-4-(3H)-pyrimidinone 5'-phosphate + H+ + H2O → 5-Amino-6-(5'-phosphoribosylamino)uracil + Ammonium in the cytosol. Diaminohydroxyphosphoribosylaminopryrimidine deaminase (25drapp) (EC 3.5.4.26), encoded by SEED_fig_6666666_289143_peg_3084.
- 5-Amino-6-(5'-phosphoribosylamino)uracil + H+ + NADPH → 5-Amino-6-(5'-phosphoribitylamino)uracil + NADP+ in the cytosol. 5-amino-6-(5-phosphoribosylamino)uracil reductase (EC 1.1.1.193), encoded by SEED_fig_6666666_289143_peg_3084.
- 5-Amino-6-(5'-phosphoribitylamino)uracil + H2O → 4-(1-D-Ribitylamino)-5-aminouracil + Phosphate in the cytosol. Pyrimidine phosphatase (EC 3.1.3.-), no gene assigned.
- ATP + GTP → AMP + Guanosine 3'-diphosphate 5'-triphosphate + H+ in the cytosol. GTP diphosphokinase (EC 2.7.6.5), encoded by SEED_fig_6666666_289143_peg_2996.
- Guanosine 3'-diphosphate 5'-triphosphate + H2O → GTP + Diphosphate in the cytosol. Guanosine 3'-diphosphate 5'-triphosphate 3'-diphosphatase (EC 3.1.7.2), encoded by SEED_fig_6666666_289143_peg_2900.
- Chorismate ⇌ Isochorismate in the cytosol. Isochorismate synthase (EC 5.4.4.2), encoded by SEED_fig_6666666_289143_peg_983.
- Isopentenyl diphosphate ⇌ Dimethylallyl diphosphate in the cytosol. Isopentenyl-diphosphate D-isomerase (EC 5.3.3.2), encoded by SEED_fig_6666666_289143_peg_1284 or SEED_fig_6666666_289143_peg_3196.
- Dimethylallyl diphosphate + Isopentenyl diphosphate → Geranyl diphosphate + Diphosphate in the cytosol. Dimethylallyltranstransferase (EC 2.5.1.1), encoded by SEED_fig_6666666_289143_peg_1878 or SEED_fig_6666666_289143_peg_3609.
- Geranyl diphosphate + Isopentenyl diphosphate → Farnesyl diphosphate + Diphosphate in the cytosol. Geranyltranstransferase (EC 2.5.1.10), encoded by SEED_fig_6666666_289143_peg_1834 or SEED_fig_6666666_289143_peg_1878 or SEED_fig_6666666_289143_peg_3609.
- Farnesyl diphosphate + 5 Isopentenyl diphosphate → All-trans-Octaprenyl diphosphate + 5 Diphosphate in the cytosol. Octaprenyl pyrophosphate synthase (EC 2.5.1.90), encoded by SEED_fig_6666666_289143_peg_1878.
- Farnesyl diphosphate + 8 Isopentenyl diphosphate → 8 Diphosphate + Undecaprenyl diphosphate in the cytosol. Undecaprenyl diphosphate synthase (EC 2.5.1, 2.5.1.31, 2.5.1.), encoded by SEED_fig_6666666_289143_peg_1851.
- H+ + Octanoyl-ACP (n-C8:0ACP) → Acyl carrier protein + Octanoate (protein bound) in the cytosol. Lipoyl(octanoyl) transferase, encoded by SEED_fig_6666666_289143_peg_1492.
- 3-Methyl-2-oxobutanoate + H2O + 5,10-Methylenetetrahydrofolate → 2-Dehydropantoate + 5,6,7,8-Tetrahydrofolate in the cytosol. 3-methyl-2-oxobutanoate hydroxymethyltransferase (EC 2.1.2.11), encoded by SEED_fig_6666666_289143_peg_4237.
- 2-Dehydropantoate + H+ + NADPH → NADP+ + (R)-Pantoate in the cytosol. 2-dehydropantoate 2-reductase (EC 1.1.1.169), encoded by SEED_fig_6666666_289143_peg_1010 or SEED_fig_6666666_289143_peg_1156 or SEED_fig_6666666_289143_peg_3209.
- H2O + NAD+ → AMP + 2 H+ + NMN in the cytosol. NAD diphosphatase (EC 3.6.1.9), encoded by SEED_fig_6666666_289143_peg_3080.
- ATP + H+ + NMN → NAD+ + Diphosphate in the cytosol. Nicotinamide-nucleotide adenylyltransferase (EC 2.7.7.18), encoded by SEED_fig_6666666_289143_peg_3589 or SEED_fig_6666666_289143_peg_382.
- ATP + NAD+ → ADP + H+ + NADP+ in the cytosol. NAD kinase (EC 2.7.1.23), encoded by SEED_fig_6666666_289143_peg_1849.
- ATP + Deamino-NAD+ + Ammonium → AMP + H+ + NAD+ + Diphosphate in the cytosol. NAD synthase (nh3) (EC 6.3.1.5), encoded by SEED_fig_6666666_289143_peg_1882 or SEED_fig_6666666_289143_peg_4434.
- H2O + NMN → Phosphate + N Ribosylnicotinamide C11H15N2O5 in the extracellular space. Nmn hydrolysis (EC 3.1.3.5), encoded by SEED_fig_6666666_289143_peg_3195.
- H2O + Nicotinamide → Nicotinate + Ammonium in the cytosol. Nicotinamidase (EC 3.5.1.19), encoded by SEED_fig_6666666_289143_peg_1277.
- N-((R)-4-Phosphopantothenoyl)-L-cysteine + H+ → CO2 + Pantetheine 4'-phosphate in the cytosol. Phosphopantothenoylcysteine decarboxylase (EC 4.1.1.36), encoded by SEED_fig_6666666_289143_peg_3066.
- ATP + H+ + Pantetheine 4'-phosphate → Dephospho-CoA + Diphosphate in the cytosol. Pantetheine-phosphate adenylyltransferase (EC 2.7.7.3), encoded by SEED_fig_6666666_289143_peg_4000.
- ATP + Dephospho-CoA → ADP + CoA + H+ in the cytosol. Dephospho-CoA kinase (EC 2.7.1.24), encoded by SEED_fig_6666666_289143_peg_3060.
- ATP + N Ribosylnicotinamide C11H15N2O5 → ADP + H+ + NMN in the cytosol. Ribosylnicotinamide kinase (EC 2.7.1.22), encoded by SEED_fig_6666666_289143_peg_4690.
- ATP + Thiamin → ADP + H+ + Thiamin monophosphate in the cytosol. Thiamine kinase (EC 2.7.1.89), no gene assigned.
- ATP + Thiamin monophosphate → ADP + Thiamine diphosphate in the cytosol. Thiamine-phosphate kinase (EC 2.7.4.16), encoded by SEED_fig_6666666_289143_peg_3488.